One subsystem of AGORA2 Salmonella enterica subsp enterica serovar Agona str 32 A 00, a genome-scale metabolic model of Salmonella enterica subsp enterica serovar Agona str 32 A 00, version 2.01: 131 reactions and 11 genes.

reaction | equation | compartment | EC | gene rule | PMID
2-methylpropionyl-ACPmalonyl-[acyl-carrier-protein] C-acyltransferase (decarboxylating) | 2-methylpropionyl-ACP,isobutyryl-ACP + H+ + Malonyl-[acyl-carrier protein] → 4-methyl-3-oxo-pentanoyl-ACP + acyl carrier protein + CO2 | cytosol | 2.3.1.41 | SA32_RS15775 and SA32_RS15795 | -
4-methyl-3-oxo-pentanoyl-ACPNADP+ oxidoreductase | 4-methyl-3-oxo-pentanoyl-ACP + H+ + NADPH ⇌ 4-methyl-3-hydroxy-pentanoyl-ACP + NADP+ | cytosol | 1.1.1.100 | SA32_RS15785 | -
3-methylbutanoyl-ACPmalonyl-[acyl-carrier-protein] C-acyltransferase (decarboxylating) | 3-methylbutanoyl-ACP,isovaleryl-ACP + H+ + Malonyl-[acyl-carrier protein] → 5-methyl-3-oxo-hexanoyl-ACP + acyl carrier protein + CO2 | cytosol | 2.3.1.41 | SA32_RS15795 and SA32_RS15775 | -
5-methyl-3-oxo-hexanoyl-ACPNADP+ oxidoreductase | 5-methyl-3-oxo-hexanoyl-ACP + H+ + NADPH ⇌ 5-methyl-3-hydroxy-hexanoyl-ACP + NADP+ | cytosol | 1.1.1.100 | SA32_RS15785 | -
5-methyl-3-hydroxy-hexanoyl-ACP hydro-lyase | 5-methyl-3-hydroxy-hexanoyl-ACP → 5-methyl-trans-hex-2-enoyl-ACP + H2O | cytosol | 4.2.1.59 | - | -
5-methyl-trans-hex-2-enoyl-ACPNAD+ oxidoreductase (A-specific) | 5-methyl-trans-hex-2-enoyl-ACP + H+ + NADH → 5-methyl-hexanoyl-ACP + NAD+ | cytosol | 1.3.1.9 | SA32_RS14215 | -
5-methyl-hexanoyl-ACPmalonyl-[acyl-carrier-protein] C-acyltransferase (decarboxylating) | 5-methyl-hexanoyl-ACP + H+ + Malonyl-[acyl-carrier protein] → 7-methyl-3-oxo-octanoyl-ACP + acyl carrier protein + CO2 | cytosol | 2.3.1.41 | SA32_RS15795 and SA32_RS15775 | -
7-methyl-3-oxo-octanoyl-ACPNADP+ oxidoreductase | 7-methyl-3-oxo-octanoyl-ACP + H+ + NADPH ⇌ 7-methyl-3-hydroxy-octanoyl-ACP + NADP+ | cytosol | 1.1.1.100 | SA32_RS15785 | -
7-methyl-3-hydroxy-octanoyl-ACP hydro-lyase | 7-methyl-3-hydroxy-octanoyl-ACP → 7-methyl-trans-oct-2-enoyl-ACP + H2O | cytosol | 4.2.1.59 | - | -
7-methyl-trans-oct-2-enoyl-ACPNAD+ oxidoreductase (A-specific) | 7-methyl-trans-oct-2-enoyl-ACP + H+ + NADH → 7-methyl-octanoyl-ACP + NAD+ | cytosol | 1.3.1.9 | SA32_RS14215 | -
7-methyl-octanoyl-ACPmalonyl-[acyl-carrier-protein] C-acyltransferase (decarboxylating) | 7-methyl-octanoyl-ACP + H+ + Malonyl-[acyl-carrier protein] → 9-methyl-3-oxo-decanoyl-ACP + acyl carrier protein + CO2 | cytosol | 2.3.1.41 | SA32_RS15795 and SA32_RS15775 | -
9-methyl-3-oxo-decanoyl-ACPNADP+ oxidoreductase | 9-methyl-3-oxo-decanoyl-ACP + H+ + NADPH ⇌ 9-methyl-3-hydroxy-decanoyl-ACP + NADP+ | cytosol | 1.1.1.100 | SA32_RS15785 | -
9-methyl-3-hydroxy-decanoyl-ACP hydro-lyase | 9-methyl-3-hydroxy-decanoyl-ACP → 9-methyl-trans-dec-2-enoyl-ACP + H2O | cytosol | 4.2.1.59 | - | -
9-methyl-trans-dec-2-enoyl-ACPNAD+ oxidoreductase (A-specific) | 9-methyl-trans-dec-2-enoyl-ACP + H+ + NADH → 9-methyl-decanoyl-ACP + NAD+ | cytosol | 1.3.1.9 | SA32_RS14215 | -
9-methyl-decanoyl-ACPmalonyl-[acyl-carrier-protein] C-acyltransferase (decarboxylating) | 9-methyl-decanoyl-ACP + H+ + Malonyl-[acyl-carrier protein] → 11-methyl-3-oxo-dodecanoyl-ACP + acyl carrier protein + CO2 | cytosol | 2.3.1.41 | SA32_RS15795 and SA32_RS15775 | -
11-methyl-3-oxo-dodecanoyl-ACPNADP+ oxidoreductase | 11-methyl-3-oxo-dodecanoyl-ACP + H+ + NADPH ⇌ 11-methyl-3-hydroxy-dodecanoyl-ACP + NADP+ | cytosol | 1.1.1.100 | SA32_RS15785 | -
11-methyl-3-hydroxy-dodecanoyl-ACP hydro-lyase | 11-methyl-3-hydroxy-dodecanoyl-ACP → 11-methyl-trans-dodec-2-enoyl-ACP + H2O | cytosol | 4.2.1.59 | - | -
11-methyl-trans-dodec-2-enoyl-ACPNAD+ oxidoreductase (A-specific) | 11-methyl-trans-dodec-2-enoyl-ACP + H+ + NADH → 11-methyl-dodecanoyl-ACP + NAD+ | cytosol | 1.3.1.9 | SA32_RS14215 | -
11-methyl-dodecanoyl-ACPmalonyl-[acyl-carrier-protein] C-acyltransferase (decarboxylating) | 11-methyl-dodecanoyl-ACP + H+ + Malonyl-[acyl-carrier protein] → 13-methyl-3-oxo-tetra-decanoyl-ACP + acyl carrier protein + CO2 | cytosol | 2.3.1.41 | SA32_RS15775 and SA32_RS15795 | -
13-methyl-3-oxo-tetra-decanoyl-ACPNADP+ oxidoreductase | 13-methyl-3-oxo-tetra-decanoyl-ACP + H+ + NADPH ⇌ 13-methyl-3-hydroxy-tetra-decanoyl-ACP + NADP+ | cytosol | 1.1.1.100 | SA32_RS15785 | -
13-methyl-3-hydroxy-tetra-decanoyl-ACP hydro-lyase | 13-methyl-3-hydroxy-tetra-decanoyl-ACP → 13-methyl-trans-tetra-dec-2-enoyl-ACP + H2O | cytosol | 4.2.1.59 | - | -
13-methyl-trans-tetra-dec-2-enoyl-ACPNAD+ oxidoreductase (A-specific) | 13-methyl-trans-tetra-dec-2-enoyl-ACP + H+ + NADH → 13-methyl-tetra-decanoyl-ACP + NAD+ | cytosol | 1.3.1.9 | SA32_RS14215 | -
13-methyl-tetra-decanoyl-ACPmalonyl-[acyl-carrier-protein] C-acyltransferase (decarboxylating) | 13-methyl-tetra-decanoyl-ACP + H+ + Malonyl-[acyl-carrier protein] → 15-methyl-3-oxo-hexa-decanoyl-ACP + acyl carrier protein + CO2 | cytosol | 2.3.1.41 | SA32_RS15795 and SA32_RS15775 | -
15-methyl-3-oxo-hexa-decanoyl-ACPNADP+ oxidoreductase | 15-methyl-3-oxo-hexa-decanoyl-ACP + H+ + NADPH ⇌ 15-methyl-3-hydroxy-hexa-decanoyl-ACP + NADP+ | cytosol | 1.1.1.100 | SA32_RS15785 | -
15-methyl-3-hydroxy-hexa-decanoyl-ACP hydro-lyase | 15-methyl-3-hydroxy-hexa-decanoyl-ACP → 15-methyl-trans-hexa-dec-2-enoyl-ACP + H2O | cytosol | 4.2.1.59 | - | -
15-methyl-trans-hexa-dec-2-enoyl-ACPNAD+ oxidoreductase (A-specific) | 15-methyl-trans-hexa-dec-2-enoyl-ACP + H+ + NADH → 15-methyl-hexa-decanoyl-ACP + NAD+ | cytosol | 1.3.1.9 | SA32_RS14215 | -
4-methyl-3-oxo-hexanoyl-ACPmalonyl-[acyl-carrier-protein] C-acyltransferase (decarboxylating) | 2-methylbutanoyl-ACP,2-methylbutyryl-ACP + H+ + Malonyl-[acyl-carrier protein] → 4-methyl-3-oxo-hexanoyl-ACP + acyl carrier protein + CO2 | cytosol | 2.3.1.41 | SA32_RS15795 and SA32_RS15775 | -
4-methyl-3-oxo-hexanoyl-ACPNADP+ oxidoreductase | 4-methyl-3-oxo-hexanoyl-ACP + H+ + NADPH ⇌ 4-methyl-3-hydroxy-hexanoyl-ACP + NADP+ | cytosol | 1.1.1.100 | SA32_RS15785 | -
4-methyl-3-hydroxy-hexanoyl-ACP hydro-lyase | 4-methyl-3-hydroxy-hexanoyl-ACP → 4-methyl-trans-hex-2-enoyl-ACP + H2O | cytosol | 4.2.1.59 | - | -
4-methyl-trans-hex-2-enoyl-ACPNAD+ oxidoreductase (A-specific) | 4-methyl-trans-hex-2-enoyl-ACP + H+ + NADH → 4-methyl-hexanoyl-ACP + NAD+ | cytosol | 1.3.1.9 | SA32_RS14215 | -
4-methyl-hexanoyl-ACPmalonyl-[acyl-carrier-protein] C-acyltransferase (decarboxylating) | 4-methyl-hexanoyl-ACP + H+ + Malonyl-[acyl-carrier protein] → 6-methyl-3-oxo-octanoyl-ACP + acyl carrier protein + CO2 | cytosol | 2.3.1.41 | SA32_RS15795 and SA32_RS15775 | -
6-methyl-3-oxo-octanoyl-ACPNADP+ oxidoreductase | 6-methyl-3-oxo-octanoyl-ACP + H+ + NADPH ⇌ 6-methyl-3-hydroxy-octanoyl-ACP + NADP+ | cytosol | 1.1.1.100 | SA32_RS15785 | -
6-methyl-3-hydroxy-octanoyl-ACP hydro-lyase | 6-methyl-3-hydroxy-octanoyl-ACP → 6-methyl-trans-oct-2-enoyl-ACP + H2O | cytosol | 4.2.1.59 | - | -
6-methyl-trans-oct-2-enoyl-ACPNAD+ oxidoreductase (A-specific) | 6-methyl-trans-oct-2-enoyl-ACP + H+ + NADH → 6-methyl-octanoyl-ACP + NAD+ | cytosol | 1.3.1.9 | SA32_RS14215 | -
6-methyl-octanoyl-ACPmalonyl-[acyl-carrier-protein] C-acyltransferase (decarboxylating) | 6-methyl-octanoyl-ACP + H+ + Malonyl-[acyl-carrier protein] → 8-methyl-3-oxo-decanoyl-ACP + acyl carrier protein + CO2 | cytosol | 2.3.1.41 | SA32_RS15795 and SA32_RS15775 | -
8-methyl-3-oxo-decanoyl-ACPNADP+ oxidoreductase | 8-methyl-3-oxo-decanoyl-ACP + H+ + NADPH ⇌ 8-methyl-3-hydroxy-decanoyl-ACP + NADP+ | cytosol | 1.1.1.100 | SA32_RS15785 | -
8-methyl-3-hydroxy-decanoyl-ACP hydro-lyase | 8-methyl-3-hydroxy-decanoyl-ACP → 8-methyl-trans-dec-2-enoyl-ACP + H2O | cytosol | 4.2.1.59 | - | -
8-methyl-trans-dec-2-enoyl-ACPNAD+ oxidoreductase (A-specific) | 8-methyl-trans-dec-2-enoyl-ACP + H+ + NADH → 8-methyl-decanoyl-ACP + NAD+ | cytosol | 1.3.1.9 | SA32_RS14215 | -
8-methyl-decanoyl-ACPmalonyl-[acyl-carrier-protein] C-acyltransferase (decarboxylating) | 8-methyl-decanoyl-ACP + H+ + Malonyl-[acyl-carrier protein] → 10-methyl-3-oxo-dodecanoyl-ACP + acyl carrier protein + CO2 | cytosol | 2.3.1.41 | SA32_RS15795 and SA32_RS15775 | -
10-methyl-3-oxo-dodecanoyl-ACPNADP+ oxidoreductase | 10-methyl-3-oxo-dodecanoyl-ACP + H+ + NADPH ⇌ 10-methyl-3-hydroxy-dodecanoyl-ACP + NADP+ | cytosol | 1.1.1.100 | SA32_RS15785 | -
10-methyl-3-hydroxy-dodecanoyl-ACP hydro-lyase | 10-methyl-3-hydroxy-dodecanoyl-ACP → 10-methyl-trans-dodec-2-enoyl-ACP + H2O | cytosol | 4.2.1.59 | - | -
10-methyl-trans-dodec-2-enoyl-ACPNAD+ oxidoreductase (A-specific) | 10-methyl-trans-dodec-2-enoyl-ACP + H+ + NADH → 10-methyl-dodecanoyl-ACP + NAD+ | cytosol | 1.3.1.9 | SA32_RS14215 | -
10-methyl-dodecanoyl-ACPmalonyl-[acyl-carrier-protein] C-acyltransferase (decarboxylating) | 10-methyl-dodecanoyl-ACP + H+ + Malonyl-[acyl-carrier protein] → 12-methyl-3-oxo-tetra-decanoyl-ACP + acyl carrier protein + CO2 | cytosol | 2.3.1.41 | SA32_RS15775 and SA32_RS15795 | -
12-methyl-3-oxo-tetra-decanoyl-ACPNADP+ oxidoreductase | 12-methyl-3-oxo-tetra-decanoyl-ACP + H+ + NADPH ⇌ 12-methyl-3-hydroxy-tetra-decanoyl-ACP + NADP+ | cytosol | 1.1.1.100 | SA32_RS15785 | -
12-methyl-3-hydroxy-tetra-decanoyl-ACP hydro-lyase | 12-methyl-3-hydroxy-tetra-decanoyl-ACP → 12-methyl-trans-tetra-dec-2-enoyl-ACP + H2O | cytosol | 4.2.1.59 | - | -
12-methyl-trans-tetra-dec-2-enoyl-ACPNAD+ oxidoreductase (A-specific) | 12-methyl-trans-tetra-dec-2-enoyl-ACP + H+ + NADH → 12-methyl-tetra-decanoyl-ACP + NAD+ | cytosol | 1.3.1.9 | SA32_RS14215 | -
12-methyl-tetra-decanoyl-ACPmalonyl-[acyl-carrier-protein] C-acyltransferase (decarboxylating) | 12-methyl-tetra-decanoyl-ACP + H+ + Malonyl-[acyl-carrier protein] → 14-methyl-3-oxo-hexa-decanoyl-ACP + acyl carrier protein + CO2 | cytosol | 2.3.1.41 | SA32_RS15775 and SA32_RS15795 | -
14-methyl-3-oxo-hexa-decanoyl-ACPNADP+ oxidoreductase | 14-methyl-3-oxo-hexa-decanoyl-ACP + H+ + NADPH ⇌ 14-methyl-3-hydroxy-hexa-decanoyl-ACP + NADP+ | cytosol | 1.1.1.100 | SA32_RS15785 | -
14-methyl-3-hydroxy-hexa-decanoyl-ACP hydro-lyase | 14-methyl-3-hydroxy-hexa-decanoyl-ACP → 14-methyl-trans-hexa-dec-2-enoyl-ACP + H2O | cytosol | 4.2.1.59 | - | -
14-methyl-trans-hexa-dec-2-enoyl-ACPNAD+ oxidoreductase (A-specific) | 14-methyl-trans-hexa-dec-2-enoyl-ACP + H+ + NADH → 14-methyl-hexa-decanoyl-ACP + NAD+ | cytosol | 1.3.1.9 | SA32_RS14215 | -
10-methyl-trans-undec-2-enoyl-ACPNAD+ oxidoreductase (A-specific) | 10-methyl-trans-undec-2-enoyl-ACP + H+ + NADH → 10-methyl-undecanoyl-ACP + NAD+ | cytosol | 1.3.1.9 | SA32_RS14215 | -
10-methyl-undecanoyl-ACPmalonyl-[acyl-carrier-protein] C-acyltransferase (decarboxylating) | 10-methyl-undecanoyl-ACP + H+ + Malonyl-[acyl-carrier protein] → 12-methyl-3-oxo-tridecanoyl-ACP + acyl carrier protein + CO2 | cytosol | 2.3.1.41 | SA32_RS15795 and SA32_RS15775 | -
12-methyl-3-oxo-tridecanoyl-ACPNADP+ oxidoreductase | 12-methyl-3-oxo-tridecanoyl-ACP + H+ + NADPH ⇌ 12-methyl-3-hydroxy-tridecanoyl-ACP + NADP+ | cytosol | 1.1.1.100 | SA32_RS15785 | -
12-methyl-trans-tridec-2-enoyl-ACPNAD+ oxidoreductase (A-specific) | 12-methyl-trans-tridec-2-enoyl-ACP + H+ + NADH → 12-methyl-tridecanoyl-ACP + NAD+ | cytosol | 1.3.1.9 | SA32_RS14215 | -
12-methyl-tridecanoyl-ACPmalonyl-[acyl-carrier-protein] C-acyltransferase (decarboxylating) | 12-methyl-tridecanoyl-ACP + H+ + Malonyl-[acyl-carrier protein] → 14-methyl-3-oxo-pentadecanoyl-ACP + acyl carrier protein + CO2 | cytosol | 2.3.1.41 | SA32_RS15795 and SA32_RS15775 | -
14-methyl-3-oxo-pentadecanoyl-ACPNADP+ oxidoreductase | 14-methyl-3-oxo-pentadecanoyl-ACP + H+ + NADPH ⇌ 14-methyl-3-hydroxy-pentadecanoyl-ACP + NADP+ | cytosol | 1.1.1.100 | SA32_RS15785 | -
14-methyl-trans-pentadec-2-enoyl-ACPNAD+ oxidoreductase (A-specific) | 14-methyl-trans-pentadec-2-enoyl-ACP + H+ + NADH → 14-methyl-pentadecanoyl-ACP + NAD+ | cytosol | 1.3.1.9 | SA32_RS14215 | -
4-methyl-trans-pent-2-enoyl-ACPNAD+ oxidoreductase (A-specific) | 4-methyl-trans-pent-2-enoyl-ACP + H+ + NADH → 4-methyl-pentanoyl-ACP + NAD+ | cytosol | 1.3.1.9 | SA32_RS14215 | -
4-methyl-pentanoyl-ACPmalonyl-[acyl-carrier-protein] C-acyltransferase (decarboxylating) | 4-methyl-pentanoyl-ACP + H+ + Malonyl-[acyl-carrier protein] → 6-methyl-3-oxo-heptanoyl-ACP + acyl carrier protein + CO2 | cytosol | 2.3.1.41 | SA32_RS15795 and SA32_RS15775 | -
6-methyl-3-oxo-heptanoyl-ACPNADP+ oxidoreductase | 6-methyl-3-oxo-heptanoyl-ACP + H+ + NADPH ⇌ 6-methyl-3-hydroxy-heptanoyl-ACP + NADP+ | cytosol | 1.1.1.100 | SA32_RS15785 | -
6-methyl-trans-hept-2-enoyl-ACPNAD+ oxidoreductase (A-specific) | 6-methyl-trans-hept-2-enoyl-ACP + H+ + NADH → 6-methyl-heptanoyl-ACP + NAD+ | cytosol | 1.3.1.9 | SA32_RS14215 | -
6-methyl-heptanoyl-ACPmalonyl-[acyl-carrier-protein] C-acyltransferase (decarboxylating) | 6-methyl-heptanoyl-ACP + H+ + Malonyl-[acyl-carrier protein] → 8-methyl-3-oxo-nonanoyl-ACP + acyl carrier protein + CO2 | cytosol | 2.3.1.41 | SA32_RS15775 and SA32_RS15795 | -
8-methyl-3-oxo-nonanoyl-ACPNADP+ oxidoreductase | 8-methyl-3-oxo-nonanoyl-ACP + H+ + NADPH ⇌ 8-methyl-3-hydroxy-nonanoyl-ACP + NADP+ | cytosol | 1.1.1.100 | SA32_RS15785 | -
8-methyl-trans-non-2-enoyl-ACPNAD+ oxidoreductase (A-specific) | 8-methyl-trans-non-2-enoyl-ACP + H+ + NADH → 8-methyl-nonanoyl-ACP + NAD+ | cytosol | 1.3.1.9 | SA32_RS14215 | -
8-methyl-nonanoyl-ACPmalonyl-[acyl-carrier-protein] C-acyltransferase (decarboxylating) | 8-methyl-nonanoyl-ACP + H+ + Malonyl-[acyl-carrier protein] → 10-methyl-3-oxo-undecanoyl-ACP + acyl carrier protein + CO2 | cytosol | 2.3.1.41 | SA32_RS15775 and SA32_RS15795 | -
10-methyl-3-oxo-undecanoyl-ACPNADP+ oxidoreductase | 10-methyl-3-oxo-undecanoyl-ACP + H+ + NADPH ⇌ 10-methyl-3-hydroxy-undecanoyl-ACP + NADP+ | cytosol | 1.1.1.100 | SA32_RS15785 | -
3-hydroxyacyl-CoA dehydratase (3-hydroxyisobutyryl-CoA) | 2-Methylprop-2-enoyl-CoA + H2O → (S)-3-Hydroxyisobutyryl-CoA | cytosol | 4.2.1.17 | SA32_RS21890 or SA32_RS16975 | -
2-Methylprop-2-enoyl-CoA (2-Methylbut-2-enoyl-CoA) | 2-methylcrotonoyl-CoA(4-) + H2O ⇌ (2S,3S)-3-hydroxy-2-methylbutanoyl-CoA(4-) | cytosol | 4.2.1.17 | SA32_RS21890 or SA32_RS16975 | -
3-hydroxyacyl-CoA dehydrogenase (2-Methylacetoacetyl-CoA) | (2S,3S)-3-hydroxy-2-methylbutanoyl-CoA(4-) + NAD+ ⇌ 2-methylacetoacetyl-CoA(4-) + H+ + NADH | cytosol | 1.1.1.35 | (unknown gene and (SA32_RS21890 or SA32_RS16975)) or (SA32_RS21890 or SA32_RS16975) | -
Fatty-Acid- Coenzyme A Ligase (Tetradecanoate) | ATP + CoA + tetradecanoate (n-C14:0) → AMP + Diphosphate + Tetradecanoyl-CoA (n-C14:0CoA) | cytosol | 6.2.1.3 | WP_001532413.1 or SA32_RS11515 | -
C160 Fatty Acid Activation | ATP + CoA + Hexadecanoate (n-C16:0) → AMP + Palmitoyl-CoA (n-C16:0CoA) + Diphosphate | cytosol | 6.2.1.3 | WP_001532413.1 or SA32_RS11515 | -
Fatty-Acid- Coenzyme A Ligase (Hexadecenoate) | ATP + CoA + Hexadecenoate (n-C16:1) ⇌ AMP + Hexadecenoyl-CoA (n-C16:1CoA) + Diphosphate | cytosol | - | SA32_RS11515 or WP_001532413.1 | -
C180 Fatty Acid Activation | ATP + CoA + octadecanoate (n-C18:0) → AMP + Diphosphate + Stearoyl-CoA (n-C18:0CoA) | cytosol | 6.2.1.3 | SA32_RS11515 or WP_001532413.1 | -
C181 Fatty Acid Activation | ATP + CoA + octadecenoate (n-C18:1) → AMP + Octadecenoyl-CoA (n-C18:1CoA) + Diphosphate | cytosol | 6.2.1.3 | SA32_RS11515 or WP_001532413.1 | -
fatty-acid--CoA ligase (ANTEISO15) | ATP + CoA + Fatty acid (Anteiso-C15:0) ⇌ fa4coa,Anteiso-C15:0 CoA Anteisopentadecanoyl-CoA + AMP + Diphosphate | cytosol | 6.2.1.3 | WP_001532413.1 or SA32_RS11515 | -
fatty-acid--CoA ligase (ANTEISO17) | ATP + CoA + Fatty acid (Anteiso-C17:0) ⇌ fa12coa,Anteiso-C17:0 CoA Anteisoheptadecanoyl-CoA + AMP + Diphosphate | cytosol | 6.2.1.3 | SA32_RS11515 or WP_001532413.1 | -
fatty-acid--CoA ligase (ISO14) | ATP + CoA + Fatty acid (Iso-C14:0) ⇌ AMP + fa1coa,Iso-C14:0 CoA Isotetradecanoyl-CoA + Diphosphate | cytosol | 6.2.1.3 | SA32_RS11515 or WP_001532413.1 | -
fatty-acid--CoA ligase (ISO15) | ATP + CoA + Fatty acid (Iso-C15:0) ⇌ AMP + fa3coa,Iso-C15:0 CoA Isopentadecanoyl-CoA + Diphosphate | cytosol | 6.2.1.3 | WP_001532413.1 or SA32_RS11515 | -
fatty-acid--CoA ligase (ISO16) | ATP + CoA + Fatty acid (iso-C16:0) ⇌ AMP + fa6coa,Iso-C16:0 CoA Isohexadecanoyl-CoA + Diphosphate | cytosol | 6.2.1.3 | WP_001532413.1 or SA32_RS11515 | -
fatty-acid--CoA ligase (ISO17) | ATP + CoA + Fatty acid (Iso-C17:0) ⇌ AMP + fa11coa, Iso-C17:0 CoA Isoheptadecanoyl-CoA + Diphosphate | cytosol | 6.2.1.3 | WP_001532413.1 or SA32_RS11515 | -
3-hydroxyacyl-CoA dehydrogenase (acetoacetyl-CoA) | Acetoacetyl-CoA + H+ + NADH ⇌ (S)-3-hydroxybutanoyl-CoA(4-) + NAD+ | cytosol | 1.1.1.35 | ((SA32_RS16975 or SA32_RS21890) and unknown gene) or (SA32_RS21890 or SA32_RS16975) | -
3-hydroxyacyl-CoA dehydratase (3-hydroxybutanoyl-CoA) | (S)-3-hydroxybutanoyl-CoA(4-) ⇌ crotonoyl-CoA(4-) + H2O | cytosol | 4.2.1.17 | SA32_RS16975 or SA32_RS21890 | -
3-hydroxyacyl-CoA dehydrogenase (3-oxohexanoyl-CoA) | 3-Oxohexanoyl-CoA + H+ + NADH ⇌ (S)-3-Hydroxyhexanoyl-CoA + NAD+ | cytosol | 1.1.1.35 | (unknown gene and (SA32_RS21890 or SA32_RS16975)) or (SA32_RS21890 or SA32_RS16975) | -
3-hydroxyacyl-CoA dehydrogenase (3-oxooctanoyl-CoA) | 3-Oxooctanoyl-CoA + H+ + NADH ⇌ (S)-3-Hydroxyoctanoyl-CoA + NAD+ | cytosol | 1.1.1.35 | (unknown gene and (SA32_RS21890 or SA32_RS16975)) or (SA32_RS21890 or SA32_RS16975) | -
3-hydroxyacyl-CoA dehydratase (3-hydroxyoctanoyl-CoA) | (S)-3-Hydroxyoctanoyl-CoA ⇌ H2O + trans-Oct-2-enoyl-CoA | cytosol | 4.2.1.17 | SA32_RS16975 or SA32_RS21890 | -
3-hydroxyacyl-CoA dehydrogenase (3-oxodecanoyl-CoA) | 3-Oxodecanoyl-CoA + H+ + NADH ⇌ (S)-3-Hydroxydecanoyl-CoA + NAD+ | cytosol | 1.1.1.35 | (unknown gene and (SA32_RS21890 or SA32_RS16975)) or (SA32_RS21890 or SA32_RS16975) | -
3-hydroxyacyl-CoA dehydratase (3-hydroxydecanoyl-CoA) | (S)-3-Hydroxydecanoyl-CoA ⇌ trans-Dec-2-enoyl-CoA + H2O | cytosol | 4.2.1.17 | SA32_RS21890 or SA32_RS16975 | -
3-hydroxyacyl-CoA dehydrogenase (3-oxododecanoyl-CoA) | 3-Oxododecanoyl-CoA + H+ + NADH ⇌ (S)-3-Hydroxydodecanoyl-CoA + NAD+ | cytosol | 1.1.1.35 | (unknown gene and (SA32_RS21890 or SA32_RS16975)) or (SA32_RS16975 or SA32_RS21890) | -
3-hydroxyacyl-CoA dehydratase (3-hydroxydodecanoyl-CoA) | (S)-3-Hydroxydodecanoyl-CoA ⇌ trans-Dodec-2-enoyl-CoA + H2O | cytosol | 4.2.1.17 | SA32_RS16975 or SA32_RS21890 | -
3-hydroxyacyl-CoA dehydrogenase (3-oxotetradecanoyl-CoA) | 3-Oxotetradecanoyl-CoA + H+ + NADH ⇌ (S)-3-Hydroxytetradecanoyl-CoA + NAD+ | cytosol | 1.1.1.35 | ((SA32_RS16975 or SA32_RS21890) and unknown gene) or (SA32_RS21890 or SA32_RS16975) | -
3-hydroxyacyl-CoA dehydratase (3-hydroxytetradecanoyl-CoA) | (S)-3-Hydroxytetradecanoyl-CoA ⇌ H2O + trans-Tetradec-2-enoyl-CoA | cytosol | 4.2.1.17 | SA32_RS21890 or SA32_RS16975 | -
3-hydroxyacyl-CoA dehydrogenase (3-oxohexadecanoyl-CoA) | 3-oxopalmitoyl-CoA(4-) + H+ + NADH ⇌ (S)-3-Hydroxyhexadecanoyl-CoA + NAD+ | cytosol | 1.1.1.35 | ((SA32_RS21890 or SA32_RS16975) and unknown gene) or (SA32_RS21890 or SA32_RS16975) | -
3-hydroxyacyl-CoA dehydratase (3-hydroxyhexadecanoyl-CoA) | (S)-3-Hydroxyhexadecanoyl-CoA ⇌ H2O + trans-Hexadec-2-enoyl-CoA | cytosol | 4.2.1.17 | SA32_RS16975 or SA32_RS21890 | -
3-hydroxyadipyl-CoA dehydrogenase (NADH) | (3S)-3-Hydroxyadipyl-CoA + NAD+ → H+ + NADH + 3-Oxoadipyl-CoA | cytosol | 1.1.1.35 | (unknown gene and (SA32_RS21890 or SA32_RS16975)) or (SA32_RS21890 or SA32_RS16975) | -
beta-ketoacyl-ACP synthase | Acetyl-ACP + H+ + Malonyl-[acyl-carrier protein] → acyl carrier protein + Acetoacetyl-ACP + CO2 | cytosol | 2.3.1.41 | (SA32_RS15775 and SA32_RS15795) or SA32_RS16925 | -
3-oxoacyl-[acyl-carrier-protein] reductase (n-C4:0) | Acetoacetyl-ACP + H+ + NADPH ⇌ (3R)-3-Hydroxyacyl-[acyl-carrier protein] + NADP+ | cytosol | 1.1.1.100 | SA32_RS15785 | -
3-hydroxyacyl-[acyl-carrier-protein] dehydratase (n-C4:0) | (3R)-3-Hydroxyacyl-[acyl-carrier protein] → But-2-enoyl-[acyl-carrier protein] + H2O | cytosol | 4.2.1.59 | - | -
enoyl-[acyl-carrier-protein] reductase (NADH) (n-C4:0) | But-2-enoyl-[acyl-carrier protein] + H+ + NADH → Butyryl-ACP (n-C4:0ACP) + NAD+ | cytosol | 1.3.1.9 | SA32_RS14215 | -
3-oxoacyl-[acyl-carrier-protein] synthase (n-C6:0) | Butyryl-ACP (n-C4:0ACP) + H+ + Malonyl-[acyl-carrier protein] → 3-Oxohexanoyl-[acyl-carrier protein] + acyl carrier protein + CO2 | cytosol | 2.3.1.41 | (SA32_RS15775 and SA32_RS15795) or SA32_RS16925 | -
3-oxoacyl-[acyl-carrier-protein] reductase (n-C6:0) | 3-Oxohexanoyl-[acyl-carrier protein] + H+ + NADPH ⇌ (R)-3-Hydroxyhexanoyl-[acyl-carrier protein] + NADP+ | cytosol | 1.1.1.100 | SA32_RS15785 | -
3-hydroxyacyl-[acyl-carrier-protein] dehydratase (n-C6:0) | (R)-3-Hydroxyhexanoyl-[acyl-carrier protein] → H2O + trans-Hex-2-enoyl-[acyl-carrier protein] | cytosol | 4.2.1.59 | - | -
enoyl-[acyl-carrier-protein] reductase (NADH) (n-C6:0) | H+ + NADH + trans-Hex-2-enoyl-[acyl-carrier protein] → Hexanoyl-ACP (n-C6:0ACP) + NAD+ | cytosol | 1.3.1.9 | SA32_RS14215 | -
3-oxoacyl-[acyl-carrier-protein] synthase (n-C8:0) | H+ + Hexanoyl-ACP (n-C6:0ACP) + Malonyl-[acyl-carrier protein] → 3-Oxooctanoyl-[acyl-carrier protein] + acyl carrier protein + CO2 | cytosol | 2.3.1.41 | (SA32_RS15775 and SA32_RS15795) or SA32_RS16925 | -
3-oxoacyl-[acyl-carrier-protein] reductase (n-C8:0) | 3-Oxooctanoyl-[acyl-carrier protein] + H+ + NADPH ⇌ (R)-3-Hydroxyoctanoyl-[acyl-carrier protein] + NADP+ | cytosol | 1.1.1.100 | SA32_RS15785 | -
3-hydroxyacyl-[acyl-carrier-protein] dehydratase (n-C8:0) | (R)-3-Hydroxyoctanoyl-[acyl-carrier protein] → H2O + trans-Oct-2-enoyl-[acyl-carrier protein] | cytosol | 4.2.1.59 | - | -
enoyl-[acyl-carrier-protein] reductase (NADH) (n-C8:0) | H+ + NADH + trans-Oct-2-enoyl-[acyl-carrier protein] → NAD+ + Octanoyl-ACP (n-C8:0ACP) | cytosol | 1.3.1.9 | SA32_RS14215 | -
3-oxoacyl-[acyl-carrier-protein] synthase (n-C10:0) | H+ + Malonyl-[acyl-carrier protein] + Octanoyl-ACP (n-C8:0ACP) → 3-Oxodecanoyl-[acyl-carrier protein] + acyl carrier protein + CO2 | cytosol | 2.3.1.41 | (SA32_RS15795 and SA32_RS15775) or SA32_RS16925 | -
3-oxoacyl-[acyl-carrier-protein] reductase (n-C10:0) | 3-Oxodecanoyl-[acyl-carrier protein] + H+ + NADPH ⇌ (R)-3-Hydroxydecanoyl-[acyl-carrier protein] + NADP+ | cytosol | 1.1.1.100 | SA32_RS15785 | -
3-hydroxyacyl-[acyl-carrier-protein] dehydratase (n-C10:0) | (R)-3-Hydroxydecanoyl-[acyl-carrier protein] → H2O + trans-Dec-2-enoyl-[acyl-carrier protein] | cytosol | 4.2.1.59 | - | -
enoyl-[acyl-carrier-protein] reductase (NADH) (n-C10:0) | H+ + NADH + trans-Dec-2-enoyl-[acyl-carrier protein] → Decanoyl-ACP (n-C10:0ACP) + NAD+ | cytosol | 1.3.1.9 | SA32_RS14215 | -
3-oxoacyl-[acyl-carrier-protein] synthase (n-C12:0) | Decanoyl-ACP (n-C10:0ACP) + H+ + Malonyl-[acyl-carrier protein] → 3-Oxododecanoyl-[acyl-carrier protein] + acyl carrier protein + CO2 | cytosol | 2.3.1.41 | (SA32_RS15775 and SA32_RS15795) or SA32_RS16925 | -
3-oxoacyl-[acyl-carrier-protein] reductase (n-C12:0) | 3-Oxododecanoyl-[acyl-carrier protein] + H+ + NADPH ⇌ (R)-3-Hydroxydodecanoyl-[acyl-carrier protein] + NADP+ | cytosol | 1.1.1.100 | SA32_RS15785 | -
3-hydroxyacyl-[acyl-carrier-protein] dehydratase (n-C12:0) | (R)-3-Hydroxydodecanoyl-[acyl-carrier protein] → H2O + trans-Dodec-2-enoyl-[acyl-carrier protein] | cytosol | 4.2.1.59 | - | -
enoyl-[acyl-carrier-protein] reductase (NADH) (n-C12:0) | H+ + NADH + trans-Dodec-2-enoyl-[acyl-carrier protein] → Dodecanoyl-ACP (n-C12:0ACP) + NAD+ | cytosol | 1.3.1.9 | SA32_RS14215 | -
3-oxoacyl-[acyl-carrier-protein] synthase (n-C14:0) | Dodecanoyl-ACP (n-C12:0ACP) + H+ + Malonyl-[acyl-carrier protein] → 3-Oxotetradecanoyl-[acyl-carrier protein] + acyl carrier protein + CO2 | cytosol | 2.3.1.41 | (SA32_RS15775 and SA32_RS15795) or SA32_RS16925 | -
3-oxoacyl-[acyl-carrier-protein] reductase (n-C14:0) | 3-Oxotetradecanoyl-[acyl-carrier protein] + H+ + NADPH ⇌ (R)-3-Hydroxytetradecanoyl-[acyl-carrier protein] + NADP+ | cytosol | 1.1.1.100 | SA32_RS15785 | -
3-hydroxyacyl-[acyl-carrier-protein] dehydratase (n-C14:0) | (R)-3-Hydroxytetradecanoyl-[acyl-carrier protein] → H2O + trans-Tetradec-2-enoyl-[acyl-carrier protein] | cytosol | 4.2.1.59 | - | -
enoyl-[acyl-carrier-protein] reductase (NADH) (n-C14:0) | H+ + NADH + trans-Tetradec-2-enoyl-[acyl-carrier protein] → Myristoyl-ACP (n-C14:0ACP) + NAD+ | cytosol | 1.3.1.9 | SA32_RS14215 | -
3-oxoacyl-[acyl-carrier-protein] synthase (n-C16:0) | H+ + Malonyl-[acyl-carrier protein] + Myristoyl-ACP (n-C14:0ACP) → 3-Oxohexadecanoyl-[acyl-carrier protein] + acyl carrier protein + CO2 | cytosol | 2.3.1.41 | (SA32_RS15775 and SA32_RS15795) or SA32_RS16925 | -
3-oxoacyl-[acyl-carrier-protein] reductase (n-C16:0) | 3-Oxohexadecanoyl-[acyl-carrier protein] + H+ + NADPH ⇌ R-3-hydroxypalmitoyl-[acyl-carrier protein] + NADP+ | cytosol | 1.1.1.100 | SA32_RS15785 | -
3-hydroxyacyl-[acyl-carrier-protein] dehydratase (n-C16:0) | R-3-hydroxypalmitoyl-[acyl-carrier protein] → H2O + trans-Hexadec-2-enoyl-[acyl-carrier protein] | cytosol | 4.2.1.59 | - | -
enoyl-[acyl-carrier-protein] reductase (NADH) (n-C16:0) | H+ + NADH + trans-Hexadec-2-enoyl-[acyl-carrier protein] → NAD+ + Palmitoyl-ACP (n-C16:0ACP) | cytosol | 1.3.1.9 | SA32_RS14215 | -
3-oxoacyl-[acyl-carrier-protein] synthase (n-C18:0) | H+ + Malonyl-[acyl-carrier protein] + Palmitoyl-ACP (n-C16:0ACP) → 3-Oxooctadecanoyl-[acyl-carrier protein] + acyl carrier protein + CO2 | cytosol | 2.3.1.41 | SA32_RS15775 and SA32_RS15795 | -
3-oxoacyl-[acyl-carrier-protein] reductase (n-C18:0) | 3-Oxooctadecanoyl-[acyl-carrier protein] + H+ + NADPH ⇌ (R)-3-Hydroxyoctadecanoyl-[acyl-carrier protein] + NADP+ | cytosol | 1.1.1.100 | SA32_RS15785 | -
3-hydroxyacyl-[acyl-carrier-protein] dehydratase (n-C18:0) | (R)-3-Hydroxyoctadecanoyl-[acyl-carrier protein] → H2O + trans-octadec-2-enoyl-[acyl-carrier protein] | cytosol | 4.2.1.59 | - | -
enoyl-[acyl-carrier-protein] reductase (NADH) (n-C18:0) | H+ + NADH + trans-octadec-2-enoyl-[acyl-carrier protein] → NAD+ + Octadecanoyl-ACP (n-C18:0ACP) | cytosol | 1.3.1.9 | SA32_RS14215 | -
Palmitoyl Coenzyme A Hydrolase | docosanoylcoa + H2O ⇌ CoA + Behenic acid + H+ | cytosol | - | WP_000425488.1 or SA32_RS25495 | -
Palmitoyl Coenzyme A Hydrolase | H2O + tetracosanoyl-CoA (n-C24:0CoA) ⇌ CoA + H+ + lignocerate | cytosol | 3.1.2.2 | WP_000425488.1 or SA32_RS25495 | -
RE3237 | H2O + nervonyl coenzyme A ⇌ CoA + H+ + nervonate | cytosol | - | WP_000425488.1 or SA32_RS25495 | -
RE3238 | 11-cis-eicosenoyl-CoA + H2O ⇌ Eicosenoic acid + CoA + H+ | cytosol | - | SA32_RS25495 or WP_000425488.1 | -
RE3239 | cis-13-docosenoyl-CoA + H2O ⇌ CoA + docosenoic acid (C22:1) + H+ | cytosol | - | SA32_RS25495 or WP_000425488.1 | -

Genes: SA32_RS15785, SA32_RS15795, SA32_RS15775, SA32_RS16925, SA32_RS14215, SA32_RS16975, SA32_RS21890, WP_001532413.1, SA32_RS11515, WP_000425488.1, SA32_RS25495

Subsystem: Fatty acid synthesis